De Novo Triacylglycerol Biosynthesis TG(16:0/20:4(8Z,11Z,14Z,17Z)/22:5(4Z,7Z,10Z,13Z,16Z)) (SMP0065412, PW066422)

Organism: Mus musculus
Category: Metabolic

Description:
A triglyceride (TG, triacylglycerol, TAG, or triacylglyceride) is an ester derived from glycerol and three fatty acids. Triglycerides are the main constituents of body fat in humans and other animals, as well as vegetable fat. They are also present in the blood to enable the bidirectional transference of adipose fat and blood glucose from the liver, and are a major component of human skin oils (Wikipedia). De novo biosynthesis of triglycerides is also known as the phosphatidic acid pathway, and it is mainly associated with the liver and adipose tissue. All membrane-localized enzymes are coloured dark green in the image. First, dihydroxyacetone phosphate (or glycerone phosphate) from glycolysis is used by the cytosolic enzyme glycerol-3-phosphate dehydrogenase [NAD(+)] to synthesize sn-glycerol 3-phosphate. Second, the mitochondrial outer membrane enzyme glycerol-3-phosphate acyltransferase esterifies an acyl-group to the sn-1 position of sn-glycerol 3-phosphate to form 1-acyl-sn-glycerol 3-phosphate (lysophosphatidic acid or LPA). The next three steps are localized to the endoplasmic reticulum membrane. The enzyme 1-acyl-sn-glycerol-3-phosphate acyltransferase converts LPA into phosphatidic acid (1,2-diacyl-sn-glycerol 3-phosphate) by esterifying an acyl-group to the sn-2 position of the glycerol backbone. Next, magnesium-dependent phosphatidate phosphatase catalyzes the conversion of phosphatidic acid into diacylglycerol. Last, the enzyme diacylglycerol O-acyltransferase synthesizes triacylglycerol from diacylglycerol and a fatty acyl-CoA.

Proteins:
Diacylglycerol O-acyltransferase 1 (Dgat1, Q9Z2A7); Glycerol-3-phosphate acyltransferase 1, mitochondrial (Gpam, Q61586); Phosphatidate phosphatase LPIN1 (Lpin1, Q91ZP3); 1-acyl-sn-glycerol-3-phosphate acyltransferase beta (Agpat2, Q8K3K7); Glycerol-3-phosphate dehydrogenase [NAD(+)], cytoplasmic (Gpd1, P13707)

Metabolites:
Coenzyme A; DG(16:0/20:4(8Z,11Z,14Z,17Z)/0:0); Dihydroxyacetone phosphate; Eicosatetraenoyl-CoA; Glycerol 3-phosphate; Hydrogen Ion; LPA(16:0/0:0); NAD; NADH; Osbondoyl-CoA; PA(16:0/20:4(8Z,11Z,14Z,17Z)); Palmityl-CoA; Phosphate; TG(16:0/20:4(8Z,11Z,14Z,17Z)/22:5(4Z,7Z,10Z,13Z,16Z)); Water

Reactions and transport:
1. NADH + Dihydroxyacetone phosphate + Hydrogen Ion => NAD + Glycerol 3-phosphate; catalyst: Glycerol-3-phosphate dehydrogenase [NAD(+)], cytoplasmic (Gpd1)
2. Palmityl-CoA + Glycerol 3-phosphate => Coenzyme A + LPA(16:0/0:0); catalyst: Glycerol-3-phosphate acyltransferase 1, mitochondrial (Gpam)
3. Transport: LPA(16:0/0:0) [Mitochondrial Outer Membrane] => LPA(16:0/0:0) [Endoplasmic Reticulum Membrane]
4. LPA(16:0/0:0) + Eicosatetraenoyl-CoA => Coenzyme A + PA(16:0/20:4(8Z,11Z,14Z,17Z)); catalyst: 1-acyl-sn-glycerol-3-phosphate acyltransferase beta (Agpat2)
5. Water + PA(16:0/20:4(8Z,11Z,14Z,17Z)) => DG(16:0/20:4(8Z,11Z,14Z,17Z)/0:0) + Phosphate; catalyst: Phosphatidate phosphatase LPIN1 (Lpin1)
6. Osbondoyl-CoA + DG(16:0/20:4(8Z,11Z,14Z,17Z)/0:0) => Coenzyme A + TG(16:0/20:4(8Z,11Z,14Z,17Z)/22:5(4Z,7Z,10Z,13Z,16Z)); catalyst: Diacylglycerol O-acyltransferase 1 (Dgat1)

Linked pathways:
Glycolysis via Dihydroxyacetone phosphate